Fatty Acid Degradation in Ralstonia pseudosolanacearum GMI1000
Subsystem of KBase model GCF_000009125.1, a genome-scale metabolic model of Ralstonia pseudosolanacearum GMI1000. It holds 5 reactions and 17 genes.
The model file names no subsystems; reactions are grouped by the subsystem or pathway that their identifiers have in BiGG, VMH, KEGG or MetaCyc, so a group may be only a fragment of its pathway.

1. (S)-3-Hydroxybutanoyl-CoA:NAD+ oxidoreductase, EC 1.1.1.211, 1.1.1.35
   NAD + (S)-3-Hydroxybutyryl-CoA <-> NADH + H+ + Acetoacetyl-CoA  (cytosol)
   Genes: RS_RS08885 and RS_RS12705 and RS_RS02350 and RS_RS10115 and RS_RS20220

2. Acetyl-CoA:acetyl-CoA C-acetyltransferase, EC 2.3.1.9
   2 Acetyl-CoA <-> CoA + Acetoacetyl-CoA  (cytosol)
   Genes: RS_RS01355 or (RS_RS08895 and RS_RS08225 and RS_RS02355 and RS_RS08250) or (RS_RS08225 and RS_RS02355 and RS_RS08250)

3. (S)-3-Hydroxybutanoyl-CoA 3-epimerase, EC 5.1.2.3
   (S)-3-Hydroxybutyryl-CoA <-> (R)-3-Hydroxybutanoyl-CoA  (cytosol)
   Genes: RS_RS08885

4. (S)-3-Hydroxybutanoyl-CoA hydro-lyase, EC 4.2.1.-, 4.2.1.17, 4.2.1.55
   (S)-3-Hydroxybutyryl-CoA <-> H2O + Crotonyl-CoA  (cytosol)
   Genes: RS_RS17360 and RS_RS08885 and RS_RS02360 and RS_RS01495 and RS_RS10120 and RS_RS02350 and RS_RS06505

5. Butanoyl-CoA:oxygen 2-oxidoreductase, EC 1.3.3.6, 1.3.8.1, 1.3.99.-
   Crotonyl-CoA + FADH2 -> FAD + H+ + Butyryl-CoA  (cytosol)
   Genes: RS_RS01370 and RS_RS01345

Genes: RS_RS08885, RS_RS12705, RS_RS02350, RS_RS10115, RS_RS20220, RS_RS01355, RS_RS08895, RS_RS08225, RS_RS02355, RS_RS08250, RS_RS01370, RS_RS01345, RS_RS17360, RS_RS02360, RS_RS01495, RS_RS10120, RS_RS06505